Glyoxylate and dicarboxylate metabolism in Enterococcus faecalis B1678
Subsystem of AGORA2 Enterococcus faecalis B1678, a genome-scale metabolic model of Enterococcus faecalis B1678, version 2.01. It holds 3 reactions and 2 genes.

reaction | equation | compartment | EC | gene rule | PMID
Phosphoglycolate Phosphatase | 2-phosphonatoglycolate(3-) + H2O → glycolate + phosphate | cytosol | 3.1.3.18 | Enterococcus_faecalis_B1678__.RAST.CDS.281 | -
tartronate semialdehyde reductase irreversible | 2-Hydroxy-3-oxopropanoate + H+ + NADH → D-glycerate + NAD+ | cytosol | - | Enterococcus_faecalis_B1678__.RAST.CDS.3306 | -
tartronate semialdehyde reductase, NADP | 2-Hydroxy-3-oxopropanoate + H+ + NADPH ⇌ D-glycerate + NADP+ | cytosol | 1.1.1.60 | Enterococcus_faecalis_B1678__.RAST.CDS.3306 | -